One subsystem of Escherichia_coli_O157:H7_str._Sakai_Metacyc (JunGeng/Microbiota-D3), a genome-scale metabolic model of Escherichia coli O157:H7 str. Sakai: 8 reactions and 11 genes.

1. 2,3-bisphosphoglycerate-independent phosphoglycerate mutase;2,3-bisphosphoglycerate-dependent phosphoglycerate mutase;cofactor-independent phosphoglycerate mutase, EC 5.4.2.12
   2-phospho-D-glycerate <=> 3-phospho-D-glycerate  (system)
   Genes: gpmM [NP_312517.1] or ytjC [NP_313380.1]

2. enolase;phosphoglycerate enolase;phosphopyruvate hydratase, EC 4.2.1.11
   2-phospho-D-glycerate <=> phosphoenolpyruvate + H2O  (system)
   Genes: eno [NP_311666.1]

3. pyruvate kinase, EC 2.7.1.40
   ADP + phosphoenolpyruvate + H+ => ATP + pyruvate  (system)
   Genes: pykF [NP_310410.1] or pykA [NP_310591.1]

4. transketolase;D-fructose 6-phosphate:D-glyceraldehyde-3-phosphate glycolaldehydetransferase, EC 2.2.1.1
   D-erythrose 4-phosphate + D-xylulose 5-phosphate <=> beta-D-fructofuranose 6-phosphate + D-glyceraldehyde 3-phosphate  (system)
   Genes: tktB [NP_311354.1] or tktB_2 [NP_311837.1]

5. transaldolase, EC 2.2.1.2
   Sedoheptulose7-phosphate + D-glyceraldehyde 3-phosphate <=> D-erythrose 4-phosphate + beta-D-fructofuranose 6-phosphate  (system)
   Genes: talB [NP_308035.1] or talA [NP_311353.1]

6. transketolase;sedoheptulose-7-phosphate:D-glyceraldehyde-3-phosphate glycoaldehyde transferase, EC 2.2.1.1
   Sedoheptulose7-phosphate + D-glyceraldehyde 3-phosphate <=> ribose-5-phosphate + D-xylulose 5-phosphate  (system)
   Genes: tktB [NP_311354.1] or tktB_2 [NP_311837.1]

7. ribose-5-phosphate isomerase;ribose-5-phosphate isomerase A;ribose 5-phosphate isomerase, EC 5.3.1.6
   ribose-5-phosphate <=> D-ribulose 5-phosphate  (system)
   Genes: rpiA [NP_311812.1]

8. ribulose-phosphate 3-epimerase;ribulose phosphate 3-epimerase;pentose-5-phosphate 3-epimerase, EC 5.1.3.1
   D-ribulose 5-phosphate <=> D-xylulose 5-phosphate  (system)
   Genes: rpe [NP_312255.1]

Genes: gpmM, ytjC, tktB, tktB_2, eno, rpe, rpiA, talB, talA, pykF, pykA

Subsystem: Rubisco shunt